A KEGG organism pathway
Organism: Polaribacter sejongensis (Prokaryotes > Bacteria > Bacteroidota > Polaribacter)
Derived from the reference map by orthology, which does not show that the pathway is active here.

Reaction sequence 1:
(1) D-Ribulose 5-phosphate => D-Arabinose 5-phosphate. D-Arabinose 5-phosphate <=> D-Ribulose 5-phosphate (R01530, EC 5.3.1.13). Catalysed by arabinose-5-phosphate isomerase: NQP51_04815.
(2) D-Arabinose 5-phosphate => 3-Deoxy-D-manno-octulosonate 8-phosphate. 3-Deoxy-D-manno-octulosonate 8-phosphate + Orthophosphate <=> Phosphoenolpyruvate + D-Arabinose 5-phosphate + H2O (R03254, EC 2.5.1.55). Catalysed by 2-dehydro-3-deoxyphosphooctonate aldolase (KDO 8-P synthase): kdsA (NQP51_16200).
(3) 3-Deoxy-D-manno-octulosonate 8-phosphate => 3-Deoxy-D-manno-octulosonate. 3-Deoxy-D-manno-octulosonate 8-phosphate + H2O <=> 3-Deoxy-D-manno-octulosonate + Orthophosphate (R03350, EC 3.1.3.45). Catalysed by 3-deoxy-D-manno-octulosonate 8-phosphate phosphatase (KDO 8-P phosphatase): NQP51_05210.
(4) 3-Deoxy-D-manno-octulosonate => CMP-3-deoxy-D-manno-octulosonate. CTP + 3-Deoxy-D-manno-octulosonate <=> Diphosphate + CMP-3-deoxy-D-manno-octulosonate (R03351, EC 2.7.7.38). Catalysed by 3-deoxy-manno-octulosonate cytidylyltransferase (CMP-KDO synthetase): kdsB (NQP51_05605).

Reaction sequence 2:
(1) D-Glucose 1-phosphate => dTDP-glucose. dTTP + D-Glucose 1-phosphate <=> Diphosphate + dTDP-glucose (R02328, EC 2.7.7.24). Catalysed by glucose-1-phosphate thymidylyltransferase: NQP51_06820, rfbA (NQP51_13220), NQP51_13310.
(2) dTDP-glucose => dTDP-4-oxo-6-deoxy-D-glucose. dTDP-glucose <=> dTDP-4-oxo-6-deoxy-D-glucose + H2O (R06513, EC 4.2.1.46). Catalysed by dTDP-glucose 4,6-dehydratase: rfbB (NQP51_13215).
(3) dTDP-4-oxo-6-deoxy-D-glucose <=> dTDP-4-dehydro-beta-L-rhamnose (R06514, EC 5.1.3.13). Catalysed by dTDP-4-dehydrorhamnose 3,5-epimerase: rfbC (NQP51_13225).
(4) dTDP-4-dehydro-beta-L-rhamnose => dTDP-L-rhamnose. dTDP-L-rhamnose + NADP+ <=> dTDP-4-dehydro-beta-L-rhamnose + NADPH + H+ (R02777, EC 1.1.1.133). Catalysed by dTDP-4-dehydrorhamnose reductase: NQP51_07145.

Reaction sequence 3:
(1) UDP-N-acetyl-alpha-D-glucosamine => UDP-N-acetyl-2-amino-2-deoxy-D-glucuronate. UDP-N-acetyl-alpha-D-glucosamine + 2 NAD+ + H2O <=> UDP-N-acetyl-2-amino-2-deoxy-D-glucuronate + 2 NADH + 2 H+ (R00421, EC 1.1.1.136). Catalysed by UDP-N-acetyl-D-glucosamine/UDP-N-acetyl-D-galactosamine dehydrogenase: NQP51_08285.
(2) UDP-N-acetyl-2-amino-2-deoxy-D-glucuronate <=> UDP-N-acetyl-D-galactosaminuronic acid (R08706, EC 5.1.3.45). Catalysed by UDP-N-acetylglucosamine/UDP-N-acetyl-alpha-D-glucosaminouronate 4-epimerase: NQP51_08290.
(3) From the substrate of step 1: UDP-N-acetyl-alpha-D-glucosamine <=> UDP-N-acetyl-D-galactosamine (R00418, EC 5.1.3.7). Catalysed by UDP-N-acetylglucosamine/UDP-N-acetyl-alpha-D-glucosaminouronate 4-epimerase: NQP51_08290.
(4) UDP-N-acetyl-D-galactosamine => UDP-N-acetyl-D-galactosaminuronic acid. UDP-N-acetyl-D-galactosamine + 2 NAD+ + H2O <=> UDP-N-acetyl-D-galactosaminuronic acid + 2 NADH + 2 H+ (R06894, EC 1.1.1.-). Catalysed by UDP-N-acetyl-D-glucosamine/UDP-N-acetyl-D-galactosamine dehydrogenase: NQP51_08285.

Reaction sequence 4:
(1) alpha-D-Galactose => alpha-D-Galactose 1-phosphate. ATP + alpha-D-Galactose <=> ADP + alpha-D-Galactose 1-phosphate (R01092, EC 2.7.1.6). Catalysed by galactokinase: galK (NQP51_09585).
(2) alpha-D-Galactose 1-phosphate => UDP-alpha-D-galactose. UDP-glucose + alpha-D-Galactose 1-phosphate <=> D-Glucose 1-phosphate + UDP-alpha-D-galactose (R00955, EC 2.7.7.12). Catalysed by UDPglucose--hexose-1-phosphate uridylyltransferase: NQP51_09590.

Reaction sequence 5:
(1) GDP-mannose => GDP-4-dehydro-6-deoxy-D-mannose. GDP-mannose <=> GDP-4-dehydro-6-deoxy-D-mannose + H2O (R00888, EC 4.2.1.47). Catalysed by GDPmannose 4,6-dehydratase: gmd (NQP51_08250).
(2) GDP-4-dehydro-6-deoxy-D-mannose => GDP-L-fucose. GDP-L-fucose + NADP+ <=> GDP-4-dehydro-6-deoxy-D-mannose + NADPH + H+ (R05692, EC 1.1.1.271). Catalysed by GDP-L-fucose synthase: NQP51_08260.

Reaction sequence 6 (genes listed for only part of it):
(1) D-Fructose 6-phosphate => D-Glucosamine 6-phosphate. L-Glutamine + D-Fructose 6-phosphate <=> L-Glutamate + D-Glucosamine 6-phosphate (R00768, EC 2.6.1.16). Catalysed by glutamine---fructose-6-phosphate transaminase (isomerizing): glmS (NQP51_10720).
(2) D-Glucosamine 6-phosphate => alpha-D-Glucosamine 1-phosphate. Reaction R02060. No gene is listed for this step.
(3) alpha-D-Glucosamine 1-phosphate => N-Acetyl-alpha-D-glucosamine 1-phosphate. Reaction R05332. No gene is listed for this step.
(4) N-Acetyl-alpha-D-glucosamine 1-phosphate => UDP-N-acetyl-alpha-D-glucosamine. Reaction R00416. No gene is listed for this step.
(5) UDP-N-acetyl-alpha-D-glucosamine => UDP-N-acetyl-3-(1-carboxyvinyl)-D-glucosamine. Phosphoenolpyruvate + UDP-N-acetyl-alpha-D-glucosamine <=> UDP-N-acetyl-3-(1-carboxyvinyl)-D-glucosamine + Orthophosphate (R00660, EC 2.5.1.7). Catalysed by UDP-N-acetylglucosamine 1-carboxyvinyltransferase: murA (NQP51_02985).
(6) UDP-N-acetyl-3-(1-carboxyvinyl)-D-glucosamine => UDP-N-acetylmuramate. UDP-N-acetylmuramate + NAD+ <=> UDP-N-acetyl-3-(1-carboxyvinyl)-D-glucosamine + NADH + H+ (R03191, EC 1.3.1.98). Catalysed by UDP-N-acetylmuramate dehydrogenase: murB (NQP51_03950). Alternatively: UDP-N-acetylmuramate + NADP+ <=> UDP-N-acetyl-3-(1-carboxyvinyl)-D-glucosamine + NADPH + H+ (R03192, EC 1.3.1.98). Catalysed by UDP-N-acetylmuramate dehydrogenase: murB.

Reaction sequence 7 (genes listed for only part of it):
(1) UDP-N-acetyl-alpha-D-glucosamine => UDP-N-acetyl-2-amino-2-deoxy-D-glucuronate. Reaction R00421 (NQP51_08285), as in step 1 of reaction sequence 3.
(2) UDP-N-acetyl-2-amino-2-deoxy-D-glucuronate => UDP-2-acetamido-2-deoxy-alpha-D-ribo-hex-3-uluronate. UDP-N-acetyl-2-amino-2-deoxy-D-glucuronate + NAD+ <=> UDP-2-acetamido-2-deoxy-alpha-D-ribo-hex-3-uluronate + NADH + H+ (R10140, EC 1.1.1.335). Catalysed by UDP-N-acetyl-2-amino-2-deoxyglucuronate dehydrogenase: NQP51_08280.
(3) UDP-2-acetamido-2-deoxy-alpha-D-ribo-hex-3-uluronate => UDP-2-acetamido-3-amino-2,3-dideoxy-alpha-D-glucuronate. UDP-2-acetamido-2-deoxy-alpha-D-ribo-hex-3-uluronate + L-Glutamate <=> UDP-2-acetamido-3-amino-2,3-dideoxy-alpha-D-glucuronate + 2-Oxoglutarate (R10141, EC 2.6.1.98). Catalysed by UDP-2-acetamido-2-deoxy-ribo-hexuluronate aminotransferase: NQP51_15790.
(4) UDP-2-acetamido-3-amino-2,3-dideoxy-alpha-D-glucuronate => UDP-2,3-diacetamido-2,3-dideoxy-alpha-D-glucuronate. Acetyl-CoA + UDP-2-acetamido-3-amino-2,3-dideoxy-alpha-D-glucuronate <=> CoA + UDP-2,3-diacetamido-2,3-dideoxy-alpha-D-glucuronate (R10100, EC 2.3.1.201). Catalysed by UDP-2-acetamido-3-amino-2,3-dideoxy-glucuronate N-acetyltransferase: NQP51_10670.
(5) UDP-2,3-diacetamido-2,3-dideoxy-alpha-D-glucuronate => UDP-2,3-diacetamido-2,3-dideoxy-alpha-D-mannuronate. Reaction R09600. No gene is listed for this step.

Reaction sequence 8 (genes listed for only part of it):
(1) D-Fructose 6-phosphate <=> D-Mannose 6-phosphate. D-Mannose 6-phosphate <=> D-Fructose 6-phosphate (R00772, EC 5.3.1.8). Catalysed by mannose-6-phosphate isomerase: NQP51_00770.
(2) D-Mannose 6-phosphate <=> D-Mannose 1-phosphate (R01818, EC 5.4.2.8). Catalysed by phosphomannomutase: glmM (NQP51_06295).
(3) D-Mannose 1-phosphate => GDP-mannose. Reaction R00885. No gene is listed for this step.
(4) GDP-mannose => GDP-4-dehydro-6-deoxy-D-mannose. Reaction R00888 (gmd), as in step 1 of reaction sequence 5.
(5) GDP-4-dehydro-6-deoxy-D-mannose => GDP-4-amino-4,6-dideoxy-alpha-D-mannose. Reaction R10460. No gene is listed for this step.

Reaction sequence 9 (genes listed for only part of it):
(1) alpha-D-Glucose => alpha-D-Glucose 6-phosphate. Polyphosphate + alpha-D-Glucose <=> Polyphosphate + alpha-D-Glucose 6-phosphate (R02189, EC 2.7.1.63). Catalysed by polyphosphate glucokinase: NQP51_02845.
(2) alpha-D-Glucose 6-phosphate => D-Glucose 1-phosphate. D-Glucose 1-phosphate <=> alpha-D-Glucose 6-phosphate (R00959, EC 5.4.2.2). Catalysed by phosphoglucomutase: NQP51_05845.
(3) D-Glucose 1-phosphate => UDP-glucose. Reaction R00289. No gene is listed for this step.

Reaction sequence 10 (genes listed for only part of it):
(1) UDP-N-acetyl-alpha-D-glucosamine => N-Acetyl-D-mannosamine. UDP-N-acetyl-alpha-D-glucosamine + H2O <=> N-Acetyl-D-mannosamine + UDP (R00414, EC 3.2.1.183). Catalysed by UDP-N-acetylglucosamine 2-epimerase (hydrolysing): neuC (NQP51_04910).
(2) N-Acetyl-D-mannosamine => N-Acetylneuraminate. N-Acetylneuraminate + Orthophosphate <=> N-Acetyl-D-mannosamine + Phosphoenolpyruvate + H2O (R01804, EC 2.5.1.56). Catalysed by N-acetylneuraminate synthase: NQP51_04925.
(3) N-Acetylneuraminate <=> CMP-N-acetylneuraminate. Reaction R01117. No gene is listed for this step.

Further reactions:
- N-Acetyl-D-mannosamine 6-phosphate => N-Acetylneuraminate 9-phosphate. N-Acetylneuraminate 9-phosphate + Orthophosphate <=> N-Acetyl-D-mannosamine 6-phosphate + Phosphoenolpyruvate + H2O (R04435, EC 2.5.1.56). Catalysed by N-acetylneuraminate synthase: NQP51_04925.
- 1,6-Anhydro-N-acetyl-beta-muramate => N-Acetylmuramic acid 6-phosphate. ATP + 1,6-Anhydro-N-acetyl-beta-muramate + H2O <=> ADP + N-Acetylmuramic acid 6-phosphate (R12755, EC 2.7.1.170). Catalysed by anhydro-N-acetylmuramic acid kinase: NQP51_08330.
- UDP-glucose => UDP-glucuronate. UDP-glucose + H2O + 2 NAD+ <=> UDP-glucuronate + 2 NADH + 2 H+ (R00286, EC 1.1.1.22). Catalysed by UDPglucose 6-dehydrogenase: NQP51_08265.
- UDP-glucose <=> UDP-alpha-D-galactose (R00291, EC 5.1.3.2). Catalysed by UDP-glucose 4-epimerase: galE (NQP51_15785).
- D-Glucose 1-phosphate => ADP-glucose. ATP + D-Glucose 1-phosphate <=> Diphosphate + ADP-glucose (R00948, EC 2.7.7.27). Catalysed by glucose-1-phosphate adenylyltransferase: NQP51_09020.
- alpha-D-Glucose 6-phosphate <=> D-Fructose 6-phosphate (R13199, EC 5.3.1.9). Catalysed by glucose-6-phosphate isomerase: pgi (NQP51_12440).

Name of this pathway: Biosynthesis of nucleotide sugars - Polaribacter sejongensis
KEGG pathway pun01250
Class: Pathway map

Modules complete in this genome:
- CMP-KDO biosynthesis, ribulose-5P => CMP-KDO (M00063)
- UDP-Gal biosynthesis, Gal => UDP-Gal (M00554)
- dTDP-L-Rha biosynthesis, Glc-1P => dTDP-L-Rha (M00793)
- GDP-L-Fuc biosynthesis, GDP-Man => GDP-L-Fuc (M01016)
- UDP-GalNAcA biosynthesis, UDP-GlcNAc => UDP-GalNAcA (M01036)
